# Phospholipid Biosynthesis CL(14:0/15:0cycw5/14:0/17:0cycw7) (SMP0647190)

Organism: Escherichia coli (strain SMS-3-5 / SECEC)
Category: Metabolite Pathway / Metabolic
Propagated by homology from SMP0001045

## Description
Phospholipids are membrane components in E. coli. The major phospholipids of E. coli are phosphatidylethanolamine, phosphatidylglycerol, and cardiolipin. All phospholipids contain sn-glycerol-3-phosphate esterified with fatty acids at the sn-1 and sn-2 positions. The reaction starts from a glycerone phosphate (dihydroxyacetone phosphate) produced in glycolysis. The glycerone phosphate is transformed into an sn-glycerol 3-phosphate (glycerol 3 phosphate) by NADPH-driven glycerol-3-phosphate dehydrogenase. sn-Glycerol 3-phosphate is transformed to a 1-acyl-sn-glycerol 3-phosphate (lysophosphatidic acid). This can be achieved by an sn-glycerol-3-phosphate acyltransferase that interacts either with a long-chain acyl-CoA or with an acyl-[acp]. The 1-acyl-sn-glycerol 3-phosphate is transformed into a 1,2-diacyl-sn-glycerol 3-phosphate (phosphatidic acid) through a 1-acylglycerol-3-phosphate O-acyltransferase. This compound is then converted into a CPD-diacylglycerol through a CTP phosphatidate cytididyltransferase. CPD-diacylglycerol can be transformed either into an L-1-phosphatidylserine or an L-1-phosphatidylglycerol-phosphate through a phosphatidylserine synthase or a phosphatidylglycerophosphate synthase, respectively. The L-1-phosphatidylserine transforms into L-1-phosphatidylethanolamine through a phosphatidylserine decarboxylase. On the other hand, L-1-phosphatidylglycerol-phosphate gets transformed into an L-1-phosphatidyl-glycerol through a phosphatidylglycerophosphatase. These 2 products combine to produce a cardiolipin and an ethanolamine. The L-1 phosphatidyl-glycerol can also interact with cardiolipin synthase resulting in a glycerol and a cardiolipin.

## Reactions among these elements
1. acyl-[acp]  + Glycerol 3-phosphate => a holo-[acyl-carrier protein] + LysoPA(14:0/0:0); catalyst: glycerol-3-phosphate acyltransferase
2. PG(14:0/17:0cycw7) + PE(14:0/15:0cycw5) => Ethanolamine + CL(14:0/15:0cycw5/14:0/17:0cycw7); catalyst: cardiolipin synthase c
3. Tetradecanoyl-CoA  + Glycerol 3-phosphate => Coenzyme A + LysoPA(14:0/0:0); catalyst: Glycerol-3-phosphate acyltransferase, glycerol-3-phosphate acyltransferase

## Proteins
Glycerol-3-phosphate acyltransferase (plsB, B1LPK6); Phosphoglucosamine mutase; 1-acyl-sn-glycerol-3-phosphate acyltransferase; Phosphatidate cytidylyltransferase; Cardiolipin synthase C; CDP-diacylglycerol--glycerol-3-phosphate 3-phosphatidyltransferase; Phosphatidylglycerophosphatase A; Cardiolipin synthase B; Cardiolipin synthase A; Pyruvate dehydrogenase

## Genes in the diagram
glmM, plsC, cdsA2, clsC, cysP, pgsA, EcSMS35_0868, pgpA, clsB, clsA

## Metabolites
9,10-Methylenetetradecanoyl-CoA; acyl-[acp] ; a holo-[acyl-carrier protein]; Carbon dioxide; CDP-DG(14:0/15:0cycw5); CDP-DG(14:0/17:0cycw7); CL(14:0/15:0cycw5/14:0/17:0cycw7); Coenzyme A; Cytidine monophosphate; Cytidine triphosphate; Dihydroxyacetone phosphate; diphosphate; Ethanolamine; Glycerol; Glycerol 3-phosphate; Hydrogen Ion; L-Serine; LysoPA(14:0/0:0); NADP; NADPH; PA(14:0/15:0cycw5); PE(14:0/15:0cycw5); PG(14:0/15:0cycw5); PG(14:0/17:0cycw7); PGP(14:0/17:0cycw7); Phosphate; Protein; PS(14:0/15:0cycw5); Pyrophosphate; Tetradecanoyl-CoA ; Water

## References
PMID 18708504